Path2Models BMID000000140530: Tryptophan metabolism
Organism: Bacillus licheniformis (strain DSM 13 / ATCC 14580)
10 reactions and 12 genes.
The model assigns no subsystems; reactions are grouped by the KEGG pathway of their KEGG reaction, so a group may be only a fragment of its pathway. Arrows are two-way because the pipeline did not curate directions.

1. (S)-3-Hydroxybutanoyl-CoA hydro-lyase (MNXR1863_i), EC 4.2.1.-, 4.2.1.116, 4.2.1.17, 4.2.1.55
   H2O + crotonoyl-CoA(4-) <-> (S)-3-hydroxybutanoyl-CoA(4-)  (intracellular)
   Genes: BL00329
   KEGG R03026

2. (S)-3-Hydroxybutanoyl-CoA:NAD+ oxidoreductase (MNXR2899_i), EC 1.1.1.157, 1.1.1.211, 1.1.1.35
   H(+) + NADH(2-) + acetoacetyl-CoA(4-) <-> (S)-3-hydroxybutanoyl-CoA(4-) + NAD(+)  (intracellular)
   Genes: BL02180 or BL03926
   KEGG R01975

3. 2-oxoadipate dehydrogenase complex (MNXR103_i), EC 1.2.1.52, 1.2.4.2, 1.8.1.4, 2.3.1.61
   CoA + 2-oxoadipate(2-) + NAD(+) <-> NADH(2-) + CO(2) + glutaryl-CoA(5-)  (intracellular)
   Genes: BL01452
   KEGG R01933

4. 2-Aminomuconate semialdehyde:NAD+ 6-oxidoreductase (MNXR30698_i), EC 1.2.1.32
   H2O + 2-aminomuconic 6-semialdehyde + NAD(+) <-> 2 H(+) + NADH(2-) + 2-Aminomuconate  (intracellular)
   Genes: BL03906
   KEGG R03889

5. Indole-3-acetaldehyde:NAD+ oxidoreductase (MNXR654_i), EC 1.2.1.3
   H2O + indole-3-acetaldehyde + NAD(+) <-> 2 H(+) + NADH(2-) + indole-3-acetate  (intracellular)
   Genes: BL01646 or BL02341 or BL03952
   KEGG R02678

6. 5-Hydroxyindoleacetaldehyde:NAD+ oxidoreductase (MNXR275_i), EC 1.2.1.3
   2 H(+) + NADH(2-) + (5-hydroxyindol-3-yl)acetate <-> (5-hydroxyindol-3-yl)acetaldehyde + H2O + NAD(+)  (intracellular)
   Genes: BL01646 or BL02341 or BL03952
   KEGG R04903

7. 5-hydroxyindoleacetaldehyde:oxygen oxidoreductase (MNXR274_i), EC 1.2.3.1
   H(+) + (5-hydroxyindol-3-yl)acetate + hydrogen peroxide <-> (5-hydroxyindol-3-yl)acetaldehyde + H2O + dioxygen  (intracellular)
   Genes: BL01646 or BL02341 or BL03952
   KEGG R04904

8. R02670 (MNXR46091_i), EC 1.11.1.21, 1.11.1.6
   2 H(+) + 2 hydrogen peroxide + 2 superoxide + Cinnavalininate <-> 2 3-hydroxyanthranilate + 4 dioxygen  (intracellular)
   Genes: BL00939 or BL00951
   KEGG R02670

9. substrate,reduced-flaboprotein:oxygen oxidoreductase (RH-hydroxylating or -epoxidizing) (MNXR21194_i), EC 1.14.14.1
   H2O + an oxidized flavoprotein + 6-hydroxymelatonin <-> melatonin + a reduced flavoprotein + dioxygen  (intracellular)
   Genes: BL02398
   KEGG R03629

10. Acetyl-CoA:acetyl-CoA C-acetyltransferase (MNXR341_i), EC 2.3.1.16, 2.3.1.9
   CoA + acetoacetyl-CoA(4-) <-> 2 acetyl-CoA(4-)  (intracellular)
   Genes: BL03925
   KEGG R00238